consensus_com (YunliEricHsieh/IMIC): Transport (part 10 of 47)
Organism: an organism or community that the file does not name
9948 reactions and 4651 genes.
The model file names no subsystems; reactions are grouped by the subsystem or pathway that their identifiers have in BiGG, VMH, KEGG or MetaCyc, so a group may be only a fragment of its pathway.

1912. export_MNXM26_2
   MNXM26 [cytosol_2] => Acetate [extracellular space]

1913. MNXR152868_c2
   Acetate [extracellular space] + Sodium [extracellular space] => MNXM26 [cytosol_2] + MNXM27 [cytosol_2]
   Genes: HLX44_RS11180 or HLX44_RS14300 or HLX44_RS19745

1914. MNXR145095_c2_r
   MNXM27 [cytosol_2] + MNXM222 [cytosol_2] => Glycolate [extracellular space] + Sodium [extracellular space]
   Genes: HLX44_RS05660

1915. MNXR145095_c1
   Glycolate [extracellular space] + Sodium [extracellular space] => MNXM27 [cytosol_1] + MNXM222 [cytosol_1]
   Genes: HLX43_01070 or HLX43_01085 or HLX43_01155 or HLX43_13395 or HLX43_15630

1916. export_MNXM222_1
   MNXM222 [cytosol_1] => Glycolate [extracellular space]

1917. MNXR100334_e10
   H+ [extracellular space] + Glycolate [extracellular space] => MNXM1 [cytosol_10] + MNXM222 [cytosol_10]
   Genes: HLX51_02950 or HLX51_03255

1918. MNXR145095_e10
   Glycolate [extracellular space] + Sodium [extracellular space] => MNXM27 [cytosol_10] + MNXM222 [cytosol_10]
   Genes: HLX51_09645

1919. MNXR100334_e7
   H+ [extracellular space] + Glycolate [extracellular space] => MNXM1 [cytosol_7] + MNXM222 [cytosol_7]
   Genes: HLX49_RS01585

1920. MNXR100334_e2
   H+ [extracellular space] + Glycolate [extracellular space] => MNXM1 [cytosol_2] + MNXM222 [cytosol_2]
   Genes: HLX44_RS04500 or HLX44_RS05660

1921. export_MNXM222_2
   MNXM222 [cytosol_2] => Glycolate [extracellular space]

1922. MNXR145095_c2
   Glycolate [extracellular space] + Sodium [extracellular space] => MNXM27 [cytosol_2] + MNXM222 [cytosol_2]
   Genes: HLX44_RS05660

1923. MNXR103093_c2_r
   MNXM1094052 [cytosol_2] + MNXM27 [cytosol_2] => Propionate (n-C3:0) [extracellular space] + Sodium [extracellular space]
   Genes: HLX44_RS14300 or HLX44_RS17865 or HLX44_RS19445

1924. MNXR103092_c7
   H+ [extracellular space] + Propionate (n-C3:0) [extracellular space] => MNXM1 [cytosol_7] + MNXM1094052 [cytosol_7]
   Genes: HLX49_RS09335

1925. MNXR103092_e2
   H+ [extracellular space] + Propionate (n-C3:0) [extracellular space] => MNXM1 [cytosol_2] + MNXM1094052 [cytosol_2]

1926. MNXR103093_c2
   Propionate (n-C3:0) [extracellular space] + Sodium [extracellular space] => MNXM1094052 [cytosol_2] + MNXM27 [cytosol_2]
   Genes: HLX44_RS14300 or HLX44_RS17865 or HLX44_RS19445

1927. MNXR104346_c2_r
   MNXM27 [cytosol_2] + MNXM737787 [cytosol_2] => Sodium [extracellular space] + L-Serine [extracellular space]
   Genes: HLX44_RS08665 or HLX44_RS17515

1928. MNXR104351_e7
   L-Serine [extracellular space] + H2O [cytosol_7] + MNXM3 [cytosol_7] => MNXM1 [cytosol_7] + MNXM9 [cytosol_7] + MNXM40333 [cytosol_7] + MNXM737787 [cytosol_7]
   Genes: HLX49_RS08270 or HLX49_RS12760

1929. MNXR104352_e7
   H+ [extracellular space] + L-Serine [extracellular space] => MNXM1 [cytosol_7] + MNXM737787 [cytosol_7]
   Genes: HLX49_RS11210

1930. MNXR104346_e7
   Sodium [extracellular space] + L-Serine [extracellular space] => MNXM27 [cytosol_7] + MNXM737787 [cytosol_7]
   Genes: HLX49_RS09790

1931. MNXR104351_e2
   L-Serine [extracellular space] + H2O [cytosol_2] + MNXM3 [cytosol_2] => MNXM1 [cytosol_2] + MNXM40333 [cytosol_2] + MNXM9 [cytosol_2] + MNXM737787 [cytosol_2]
   Genes: HLX44_RS01895 or HLX44_RS09025 or HLX44_RS19115

1932. MNXR104354_e2
   MNXM737787 [cytosol_2] => L-Serine [extracellular space]
   Genes: HLX44_RS19250

1933. MNXR104352_e2
   H+ [extracellular space] + L-Serine [extracellular space] => MNXM1 [cytosol_2] + MNXM737787 [cytosol_2]
   Genes: HLX44_RS17515 or HLX44_RS21385

1934. MNXR104346_c2
   Sodium [extracellular space] + L-Serine [extracellular space] => MNXM27 [cytosol_2] + MNXM737787 [cytosol_2]
   Genes: HLX44_RS08665 or HLX44_RS17515

1935. MNXR101907_c2_r
   Potassium [extracellular space] + MNXM27 [cytosol_2] => Sodium [extracellular space] + MNXM95 [cytosol_2]
   Genes: HLX44_RS05395 or HLX44_RS05040 or HLX44_RS06465 or HLX44_RS06100 or HLX44_RS06960 or HLX44_RS08645 or HLX44_RS14115 or HLX44_RS18670

1936. MNXR100939_e2
   H+ [extracellular space] + MNXM95 [cytosol_2] => Potassium [extracellular space] + MNXM1 [cytosol_2]
   Genes: HLX44_RS06960 or HLX44_RS17580

1937. Iron(II) transport out via antiport (periplasm)
   Fe2+ [c 13] + H+ [extracellular space] + Potassium [extracellular space] => H+ [c 13] + Potassium [c 13] + Fe2+ [extracellular space]
   Genes: HLV40_RS12720

1938. Iron (II) transport via ABC system (GTP) (periplasm)
   GTP [c 13] + H2O [c 13] + Fe2+ [extracellular space] => H+ [c 13] + GDP [c 13] + Fe2+ [c 13] + Phosphate [c 13]
   Genes: HLV40_RS12290

1939. RXN0-6.cp
   Fe2+ [c 13] + H+ [extracellular space] => H+ [c 13] + Fe2+ [extracellular space]
   Genes: HLV40_RS08120

1940. Iron (II) transport via ABC system
   ATP [c 13] + H2O [c 13] + Fe2+ [extracellular space] => H+ [c 13] + ADP [c 13] + Fe2+ [c 13] + Phosphate [c 13]
   Genes: HLV40_RS05610 or HLV40_RS12890

1941. Iron  II  transport
   Fe2+ [extracellular space] => Fe2+ [c 13]
   Genes: HLV40_RS02065

1942. Iron (II) transport in via proton symport (periplasm)
   H+ [extracellular space] + Fe2+ [extracellular space] => H+ [c 13] + Fe2+ [c 13]
   Genes: HLV40_RS02855 or HLV40_RS05590

1943. MNXR191079_e1
   Fe2+ [extracellular space] + H2O [cytosol_1] + MNXM1103553 [cytosol_1] => MNXM1 [cytosol_1] + MNXM9 [cytosol_1] + MNXM1103285 [cytosol_1] + MNXM726711 [cytosol_1]
   Genes: HLX43_03875 or HLX43_03880 or HLX43_10215 or HLX43_11260 or HLX43_12660 or HLX43_12665

1944. MNXR99507_e1
   H+ [extracellular space] + Potassium [extracellular space] + MNXM726711 [cytosol_1] => Fe2+ [extracellular space] + MNXM1 [cytosol_1] + MNXM95 [cytosol_1]
   Genes: HLX43_10215

1945. MNXR99504_e1
   Fe2+ [extracellular space] + H2O [cytosol_1] + MNXM3 [cytosol_1] => MNXM1 [cytosol_1] + MNXM40333 [cytosol_1] + MNXM9 [cytosol_1] + MNXM726711 [cytosol_1]
   Genes: HLX43_03190 or HLX43_05925 or HLX43_10215

1946. MNXR99506_c1
   H+ [extracellular space] + MNXM726711 [cytosol_1] => Fe2+ [extracellular space] + MNXM1 [cytosol_1]
   Genes: HLX43_08785 or HLX43_15960

1947. MNXR99505_e1
   Fe2+ [extracellular space] => MNXM726711 [cytosol_1]
   Genes: HLX43_03190 or HLX43_09280 or (HLX43_02785 and HLX43_03190) or (HLX43_02785 and HLX43_09280)

1948. transport of fe+2 [extraorganism-cytosol](secondary symport)
   H+ [extracellular space] + Fe2+ [extracellular space] => MNXM1 [cytosol_1] + MNXM726711 [cytosol_1]
   Genes: HLX43_12585

1949. MNXR191079_e10
   Fe2+ [extracellular space] + H2O [cytosol_10] + MNXM1103553 [cytosol_10] => MNXM1 [cytosol_10] + MNXM9 [cytosol_10] + MNXM1103285 [cytosol_10] + MNXM726711 [cytosol_10]
   Genes: HLX51_04840 or HLX51_12320

1950. MNXR99507_e10
   H+ [extracellular space] + Potassium [extracellular space] + MNXM726711 [cytosol_10] => Fe2+ [extracellular space] + MNXM1 [cytosol_10] + MNXM95 [cytosol_10]
   Genes: HLX51_10305 or HLX51_13525

1951. MNXR99504_e10
   Fe2+ [extracellular space] + H2O [cytosol_10] + MNXM3 [cytosol_10] => MNXM1 [cytosol_10] + MNXM40333 [cytosol_10] + MNXM9 [cytosol_10] + MNXM726711 [cytosol_10]
   Genes: HLX51_09900 or HLX51_09905 or HLX51_09910 or HLX51_11545 or (HLX51_05590 and HLX51_11545) or (HLX51_03650 and HLX51_05590 and HLX51_11545)

1952. MNXR99505_e10
   Fe2+ [extracellular space] => MNXM726711 [cytosol_10]
   Genes: HLX51_05065

1953. MNXR191079_e7
   Fe2+ [extracellular space] + H2O [cytosol_7] + MNXM1103553 [cytosol_7] => MNXM1 [cytosol_7] + MNXM9 [cytosol_7] + MNXM1103285 [cytosol_7] + MNXM726711 [cytosol_7]
   Genes: HLX49_RS05705 or HLX49_RS05645

1954. MNXR99507_e7
   H+ [extracellular space] + Potassium [extracellular space] + MNXM726711 [cytosol_7] => Fe2+ [extracellular space] + MNXM1 [cytosol_7] + MNXM95 [cytosol_7]
   Genes: HLX49_RS04480 or HLX49_RS07245 or (HLX49_RS04480 and HLX49_RS07245)

1955. MNXR99504_e7
   Fe2+ [extracellular space] + H2O [cytosol_7] + MNXM3 [cytosol_7] => MNXM1 [cytosol_7] + MNXM9 [cytosol_7] + MNXM40333 [cytosol_7] + MNXM726711 [cytosol_7]
   Genes: HLX49_RS01400 or HLX49_RS01840 or HLX49_RS03290 or HLX49_RS10720 or HLX49_RS12340

1956. MNXR99506_c7
   H+ [extracellular space] + MNXM726711 [cytosol_7] => Fe2+ [extracellular space] + MNXM1 [cytosol_7]
   Genes: HLX49_RS13735

1957. MNXR99505_e7
   Fe2+ [extracellular space] => MNXM726711 [cytosol_7]
   Genes: HLX49_RS01840 or HLX49_RS07245 or HLX49_RS11875 or HLX49_RS12340 or HLX49_RS12350

1958. transport of fe+2 [extraorganism-cytosol](secondary symport)
   H+ [extracellular space] + Fe2+ [extracellular space] => MNXM1 [cytosol_7] + MNXM726711 [cytosol_7]
   Genes: HLX49_RS13735

1959. MNXR191079_e2
   Fe2+ [extracellular space] + H2O [cytosol_2] + MNXM1103553 [cytosol_2] => MNXM1 [cytosol_2] + MNXM9 [cytosol_2] + MNXM1103285 [cytosol_2] + MNXM726711 [cytosol_2]
   Genes: HLX44_RS09985 or HLX44_RS12850

1960. MNXR99507_e2
   H+ [extracellular space] + Potassium [extracellular space] + MNXM726711 [cytosol_2] => Fe2+ [extracellular space] + MNXM1 [cytosol_2] + MNXM95 [cytosol_2]
   Genes: HLX44_RS13515 or HLX44_RS13765 or (HLX44_RS13515 and HLX44_RS13765)

1961. MNXR99504_e2
   Fe2+ [extracellular space] + H2O [cytosol_2] + MNXM3 [cytosol_2] => MNXM1 [cytosol_2] + MNXM40333 [cytosol_2] + MNXM9 [cytosol_2] + MNXM726711 [cytosol_2]
   Genes: HLX44_RS01315 or HLX44_RS12445 or HLX44_RS16825 or HLX44_RS21675 or HLX44_RS21680 or (HLX44_RS12460 and HLX44_RS12445 and HLX44_RS19685) or (HLX44_RS16000 and HLX44_RS16005 and HLX44_RS16010)

1962. MNXR99506_c2
   H+ [extracellular space] + MNXM726711 [cytosol_2] => Fe2+ [extracellular space] + MNXM1 [cytosol_2]
   Genes: HLX44_RS05345 or HLX44_RS11390

1963. MNXR99505_e2
   Fe2+ [extracellular space] => MNXM726711 [cytosol_2]
   Genes: HLX44_RS13720 or HLX44_RS20370

1964. MNXR99501_e2
   H+ [extracellular space] + Fe2+ [extracellular space] => MNXM1 [cytosol_2] + MNXM726711 [cytosol_2]
   Genes: HLX44_RS05210

1965. MNXR191079_e9
   Fe2+ [extracellular space] + H2O [cytosol_9] + MNXM1103553 [cytosol_9] => MNXM1 [cytosol_9] + MNXM9 [cytosol_9] + MNXM1103285 [cytosol_9] + MNXM726711 [cytosol_9]
   Genes: HLX52_06010

1966. MNXR94822_e9_r
   MNXM1 [cytosol_9] + MNXM2074 [cytosol_9] => H+ [extracellular space] + MNXM2074 [extracellular space]

1967. MNXR94822_e9
   H+ [extracellular space] + MNXM2074 [extracellular space] => MNXM1 [cytosol_9] + MNXM2074 [cytosol_9]
   Genes: HLX52_07070

1968. MNXR188163_c9_r
   MNXM1 [cytosol_9] + MNXM1103400 [cytosol_9] => H+ [extracellular space] + Guanosine-e0 [extracellular space]
   Genes: HLX52_12600 or HLX52_13680

1969. MNXR188163_c9
   H+ [extracellular space] + Guanosine-e0 [extracellular space] => MNXM1 [cytosol_9] + MNXM1103400 [cytosol_9]
   Genes: HLX52_12600 or HLX52_13680

1970. MNXR96746_c9_r
   3 MNXM1 [cytosol_9] + MNXM1107753 [cytosol_9] => 3 H+ [extracellular space] + Citrate [extracellular space]
   Genes: HLX52_04945

1971. MNXR96756_e7
   Citrate [extracellular space] => MNXM1107753 [cytosol_7]
   Genes: HLX49_RS13705 and HLX49_RS13715

1972. MNXR96746_c7
   3 H+ [extracellular space] + Citrate [extracellular space] => 3 MNXM1 [cytosol_7] + MNXM1107753 [cytosol_7]
   Genes: HLX49_RS07165 or HLX49_RS13705 or HLX49_RS14570

1973. transport of citrate [extraorganism-cytosol](secondary symport)
   H+ [extracellular space] + Citrate [extracellular space] => MNXM1 [cytosol_7] + MNXM1107753 [cytosol_7]
   Genes: HLX49_RS07165 or HLX49_RS13705 or HLX49_RS14570

1974. MNXR96746_e2
   H+ [extracellular space] + Citrate [extracellular space] => MNXM1 [cytosol_2] + MNXM1107753 [cytosol_2]
   Genes: HLX44_RS11180

1975. MNXR96746_c2
   3 H+ [extracellular space] + Citrate [extracellular space] => 3 MNXM1 [cytosol_2] + MNXM1107753 [cytosol_2]
   Genes: HLX44_RS00525 or HLX44_RS05155 or HLX44_RS08695 or HLX44_RS11390 or HLX44_RS11180

1976. MNXR96746_c9
   3 H+ [extracellular space] + Citrate [extracellular space] => 3 MNXM1 [cytosol_9] + MNXM1107753 [cytosol_9]
   Genes: HLX52_04945

1977. transport of citrate [extraorganism-cytosol](secondary symport)
   MNXM1 [cytosol_9] + MNXM1107753 [cytosol_9] => H+ [extracellular space] + Citrate [extracellular space]
   Genes: HLX52_01030

1978. transport of citrate [extraorganism-cytosol](secondary symport)
   H+ [extracellular space] + Citrate [extracellular space] => MNXM1 [cytosol_9] + MNXM1107753 [cytosol_9]
   Genes: HLX52_03395 or HLX52_12745

1979. MNXR145214_c9_r
   MNXM1 [cytosol_9] + MNXM1107769 [cytosol_9] => H+ [extracellular space] + L-Histidine [extracellular space]
   Genes: HLX52_07575

1980. MNXR100644_e2
   L-Histidine [extracellular space] + H2O [cytosol_2] + MNXM3 [cytosol_2] => MNXM1 [cytosol_2] + MNXM40333 [cytosol_2] + MNXM9 [cytosol_2] + MNXM1107769 [cytosol_2]
   Genes: HLX44_RS01895 or HLX44_RS02170 or HLX44_RS09025 or HLX44_RS19115

1981. MNXR100647_c2
   H+ [extracellular space] + MNXM1107769 [cytosol_2] => L-Histidine [extracellular space] + MNXM1 [cytosol_2]
   Genes: HLX44_RS06850 or HLX44_RS05715 or HLX44_RS11245 or HLX44_RS17515 or HLX44_RS17865 or HLX44_RS18130

1982. MNXR145214_e2
   H+ [extracellular space] + L-Histidine [extracellular space] => MNXM1 [cytosol_2] + MNXM1107769 [cytosol_2]
   Genes: HLX44_RS04510 or HLX44_RS07175

1983. MNXR100644_e9
   L-Histidine [extracellular space] + H2O [cytosol_9] + MNXM3 [cytosol_9] => MNXM1 [cytosol_9] + MNXM9 [cytosol_9] + MNXM40333 [cytosol_9] + MNXM1107769 [cytosol_9]
   Genes: HLX52_13425

1984. MNXR100647_c9
   H+ [extracellular space] + MNXM1107769 [cytosol_9] => L-Histidine [extracellular space] + MNXM1 [cytosol_9]
   Genes: HLX52_07575

1985. MNXR145214_c9
   H+ [extracellular space] + L-Histidine [extracellular space] => MNXM1 [cytosol_9] + MNXM1107769 [cytosol_9]
   Genes: HLX52_07575

1986. MNXR105003_c9_r
   MNXM1 [cytosol_9] + MNXM76 [cytosol_9] => H+ [extracellular space] + L-Tyrosine [extracellular space]
   Genes: HLX52_13605 or HLX52_07635

1987. MNXR105003_c10
   H+ [extracellular space] + L-Tyrosine [extracellular space] => MNXM1 [cytosol_10] + MNXM76 [cytosol_10]
   Genes: HLX51_13925 or HLX51_14810

1988. MNXR105005_c10
   H+ [extracellular space] + MNXM76 [cytosol_10] => L-Tyrosine [extracellular space] + MNXM1 [cytosol_10]
   Genes: HLX51_13925 or HLX51_14810

1989. MNXR174895_e7
   L-Tyrosine [extracellular space] + H2O [cytosol_7] + MNXM3 [cytosol_7] => MNXM1 [cytosol_7] + MNXM9 [cytosol_7] + MNXM40333 [cytosol_7] + MNXM76 [cytosol_7]
   Genes: HLX49_RS08270 or HLX49_RS12760

1990. MNXR105005_c7
   H+ [extracellular space] + MNXM76 [cytosol_7] => L-Tyrosine [extracellular space] + MNXM1 [cytosol_7]
   Genes: HLX49_RS09415

1991. MNXR105003_e7
   H+ [extracellular space] + L-Tyrosine [extracellular space] => MNXM1 [cytosol_7] + MNXM76 [cytosol_7]
   Genes: HLX49_RS08740

1992. MNXR174895_e2
   L-Tyrosine [extracellular space] + H2O [cytosol_2] + MNXM3 [cytosol_2] => MNXM1 [cytosol_2] + MNXM40333 [cytosol_2] + MNXM9 [cytosol_2] + MNXM76 [cytosol_2]
   Genes: HLX44_RS01895 or HLX44_RS09025 or HLX44_RS19115

1993. MNXR105005_c2
   H+ [extracellular space] + MNXM76 [cytosol_2] => L-Tyrosine [extracellular space] + MNXM1 [cytosol_2]
   Genes: HLX44_RS05715 or HLX44_RS12065 or HLX44_RS17515

1994. MNXR105003_e2
   H+ [extracellular space] + L-Tyrosine [extracellular space] => MNXM1 [cytosol_2] + MNXM76 [cytosol_2]
   Genes: HLX44_RS04510

1995. MNXR105003_c9
   H+ [extracellular space] + L-Tyrosine [extracellular space] => MNXM1 [cytosol_9] + MNXM76 [cytosol_9]
   Genes: HLX52_05530 and HLX52_06290 and HLX52_09380

1996. MNXR95661_c9_r
   2 MNXM1 [cytosol_9] + MNXM20 [cytosol_9] => 2 H+ [extracellular space] + 2-Oxoglutarate-e0 [extracellular space]
   Genes: HLX52_06310 or HLX52_07535

1997. MNXR95661_e2
   H+ [extracellular space] + 2-Oxoglutarate-e0 [extracellular space] => MNXM1 [cytosol_2] + MNXM20 [cytosol_2]
   Genes: HLX44_RS08695 or HLX44_RS16750

1998. MNXR95661_c9
   2 H+ [extracellular space] + 2-Oxoglutarate-e0 [extracellular space] => 2 MNXM1 [cytosol_9] + MNXM20 [cytosol_9]
   Genes: HLX52_06310 or HLX52_07535

1999. MNXR151244_c9_r
   MNXM1 [cytosol_9] + MNXM1105732 [cytosol_9] => H+ [extracellular space] + L-Alanine [extracellular space]
   Genes: HLX52_13200

2000. MNXR151244_e1
   H+ [extracellular space] + L-Alanine [extracellular space] => MNXM1 [cytosol_1] + MNXM1105732 [cytosol_1]
   Genes: HLX43_14900

2001. MNXR95692_c1
   L-Alanine [extracellular space] + Sodium [extracellular space] => MNXM1105732 [cytosol_1] + MNXM27 [cytosol_1]
   Genes: HLX43_13210 or HLX43_13395

2002. MNXR95703_e10
   L-Alanine [extracellular space] + H2O [cytosol_10] + MNXM3 [cytosol_10] => MNXM1 [cytosol_10] + MNXM1105732 [cytosol_10] + MNXM40333 [cytosol_10] + MNXM9 [cytosol_10]
   Genes: HLX51_01060 or HLX51_14290 or HLX51_14300

2003. MNXR151244_e10
   H+ [extracellular space] + L-Alanine [extracellular space] => MNXM1 [cytosol_10] + MNXM1105732 [cytosol_10]
   Genes: HLX51_09185

2004. MNXR95692_e10
   L-Alanine [extracellular space] + Sodium [extracellular space] => MNXM1105732 [cytosol_10] + MNXM27 [cytosol_10]
   Genes: HLX51_09185

2005. MNXR95703_e7
   L-Alanine [extracellular space] + H2O [cytosol_7] + MNXM3 [cytosol_7] => MNXM1 [cytosol_7] + MNXM9 [cytosol_7] + MNXM40333 [cytosol_7] + MNXM1105732 [cytosol_7]
   Genes: HLX49_RS08270 or HLX49_RS12760

2006. MNXR151244_e7
   H+ [extracellular space] + L-Alanine [extracellular space] => MNXM1 [cytosol_7] + MNXM1105732 [cytosol_7]
   Genes: HLX49_RS00460 or HLX49_RS07490

2007. MNXR95692_e7
   L-Alanine [extracellular space] + Sodium [extracellular space] => MNXM27 [cytosol_7] + MNXM1105732 [cytosol_7]
   Genes: HLX49_RS00460 or HLX49_RS14290

2008. MNXR95703_e2
   L-Alanine [extracellular space] + H2O [cytosol_2] + MNXM3 [cytosol_2] => MNXM1 [cytosol_2] + MNXM40333 [cytosol_2] + MNXM9 [cytosol_2] + MNXM1105732 [cytosol_2]
   Genes: HLX44_RS01895 or HLX44_RS09025 or HLX44_RS18640 or HLX44_RS19115

2009. MNXR151244_e2
   H+ [extracellular space] + L-Alanine [extracellular space] => MNXM1 [cytosol_2] + MNXM1105732 [cytosol_2]
   Genes: HLX44_RS21385

2010. MNXR95692_e2
   L-Alanine [extracellular space] + Sodium [extracellular space] => MNXM1105732 [cytosol_2] + MNXM27 [cytosol_2]
   Genes: HLX44_RS06875 or HLX44_RS06670 or HLX44_RS11935 or HLX44_RS20560

2011. MNXR190868_c2_r
   MNXM1104207 [cytosol_2] + MNXM27 [cytosol_2] => Cytidine [extracellular space] + Sodium [extracellular space]
   Genes: HLX44_RS18630

2012. MNXR190866_e7
   H+ [extracellular space] + Cytidine [extracellular space] => MNXM1 [cytosol_7] + MNXM1104207 [cytosol_7]
   Genes: HLX49_RS07160 or HLX49_RS10545

2013. MNXR190868_e7
   Cytidine [extracellular space] + Sodium [extracellular space] => MNXM1104207 [cytosol_7] + MNXM27 [cytosol_7]
   Genes: HLX49_RS07160

2014. MNXR190866_e2
   H+ [extracellular space] + Cytidine [extracellular space] => MNXM1 [cytosol_2] + MNXM1104207 [cytosol_2]
   Genes: HLX44_RS06790 or HLX44_RS11380 or HLX44_RS19590

2015. MNXR190868_c2
   Cytidine [extracellular space] + Sodium [extracellular space] => MNXM1104207 [cytosol_2] + MNXM27 [cytosol_2]
   Genes: HLX44_RS18630

2016. MNXR188994_c2_r
   MNXM1103104 [cytosol_2] + MNXM27 [cytosol_2] => Uridine [extracellular space] + Sodium [extracellular space]
   Genes: HLX44_RS14460

2017. MNXR188992_e2
   H+ [extracellular space] + Uridine [extracellular space] => MNXM1 [cytosol_2] + MNXM1103104 [cytosol_2]
   Genes: HLX44_RS06790 or HLX44_RS11380 or HLX44_RS19590

2018. MNXR188994_c2
   Uridine [extracellular space] + Sodium [extracellular space] => MNXM1103104 [cytosol_2] + MNXM27 [cytosol_2]
   Genes: HLX44_RS14460

2019. MNXR104467_c2_r
   2 MNXM27 [cytosol_2] + MNXM58 [cytosol_2] => 2 Sodium [extracellular space] + Sulfate [extracellular space]
   Genes: HLX44_RS00525 or HLX44_RS05040 or HLX44_RS07955 or HLX44_RS13765 or HLX44_RS14460 or HLX44_RS18130 or HLX44_RS20580

2020. MNXR104466_e2
   H+ [extracellular space] + Sulfate [extracellular space] => MNXM1 [cytosol_2] + MNXM58 [cytosol_2]
   Genes: HLX44_RS02700 or HLX44_RS07955 or HLX44_RS09270 or HLX44_RS18130

2021. MNXR104655_e2
   Sulfate [extracellular space] + H2O [cytosol_2] + MNXM3 [cytosol_2] => MNXM1 [cytosol_2] + MNXM40333 [cytosol_2] + MNXM9 [cytosol_2] + MNXM58 [cytosol_2]
   Genes: HLX44_RS13990 or (HLX44_RS03150 and HLX44_RS03155 and HLX44_RS03165 and HLX44_RS03160)

2022. MNXR104467_c2
   2 Sodium [extracellular space] + Sulfate [extracellular space] => 2 MNXM27 [cytosol_2] + MNXM58 [cytosol_2]
   Genes: HLX44_RS00525 or HLX44_RS05040 or HLX44_RS07955 or HLX44_RS13765 or HLX44_RS14460 or HLX44_RS18130 or HLX44_RS20580

2023. MNXR104466_e9
   H+ [extracellular space] + Sulfate [extracellular space] => MNXM1 [cytosol_9] + MNXM58 [cytosol_9]
   Genes: HLX52_13200

2024. MNXR99713_c9_r
   2 MNXM1 [cytosol_9] + MNXM737340 [cytosol_9] => 2 H+ [extracellular space] + Fumarate [extracellular space]
   Genes: HLX52_07575

2025. MNXR99713_c10
   2 H+ [extracellular space] + Fumarate [extracellular space] => 2 MNXM1 [cytosol_10] + MNXM737340 [cytosol_10]
   Genes: HLX51_03785 or HLX51_09445

2026. MNXR137659_c10
   mql7-e0 [extracellular space] + MNXM737340 [cytosol_10] => Menaquinone 7-e0 [extracellular space] + MNXM25 [cytosol_10]
   Genes: HLX51_03840 or HLX51_04835

2027. MNXR137659_c2_r
   Menaquinone 7-e0 [extracellular space] + MNXM25 [cytosol_2] => mql7-e0 [extracellular space] + MNXM737340 [cytosol_2]
   Genes: HLX44_RS08690 or HLX44_RS15015 or HLX44_RS15010

2028. MNXR99714_c2
   H+ [extracellular space] + MNXM737340 [cytosol_2] => Fumarate [extracellular space] + MNXM1 [cytosol_2]
   Genes: HLX44_RS05155 or HLX44_RS16855 or HLX44_RS18130 or HLX44_RS19745

2029. MNXR153631_e7
   Fumarate [extracellular space] => MNXM737340 [cytosol_7]

2030. MNXR137659_c7
   mql7-e0 [extracellular space] + MNXM737340 [cytosol_7] => Menaquinone 7-e0 [extracellular space] + MNXM25 [cytosol_7]
   Genes: HLX49_RS08380 or HLX49_RS08375

2031. MNXR137659_c9_r
   Menaquinone 7-e0 [extracellular space] + MNXM25 [cytosol_9] => mql7-e0 [extracellular space] + MNXM737340 [cytosol_9]

2032. MNXR99714_c9
   H+ [extracellular space] + MNXM737340 [cytosol_9] => Fumarate [extracellular space] + MNXM1 [cytosol_9]

2033. MNXR101277_c9_r
   MNXM1 [cytosol_9] + MNXM731835 [cytosol_9] => H+ [extracellular space] + L-Lactate [extracellular space]
   Genes: HLX52_05720 or HLX52_07575 or HLX52_12600

2034. MNXR100999_e7
   L-Lactate [extracellular space] => MNXM731835 [cytosol_7]
   Genes: HLX49_RS01585

2035. MNXR101278_c7
   H+ [extracellular space] + MNXM731835 [cytosol_7] => L-Lactate [extracellular space] + MNXM1 [cytosol_7]
   Genes: HLX49_RS00905 or HLX49_RS01585 or HLX49_RS14570

2036. MNXR101277_e7
   H+ [extracellular space] + L-Lactate [extracellular space] => MNXM1 [cytosol_7] + MNXM731835 [cytosol_7]
   Genes: HLX49_RS01585

2037. MNXR100999_e7_r
   MNXM731835 [cytosol_7] => L-Lactate [extracellular space]
   Genes: HLX49_RS01585

2038. MNXR101277_e2
   H+ [extracellular space] + L-Lactate [extracellular space] => MNXM1 [cytosol_2] + MNXM731835 [cytosol_2]
   Genes: HLX44_RS04500 or HLX44_RS05660

2039. MNXR101278_c2
   H+ [extracellular space] + MNXM731835 [cytosol_2] => L-Lactate [extracellular space] + MNXM1 [cytosol_2]
   Genes: HLX44_RS05660 or HLX44_RS11090

2040. MNXR101277_c9
   H+ [extracellular space] + L-Lactate [extracellular space] => MNXM1 [cytosol_9] + MNXM731835 [cytosol_9]
   Genes: HLX52_05720 or HLX52_07575 or HLX52_12600

2041. MNXR101372_c9_r
   2 MNXM1 [cytosol_9] + MNXM1107192 [cytosol_9] => 2 H+ [extracellular space] + L-Malate [extracellular space]
   Genes: HLX52_07575 or HLX52_10810

2042. MNXR101372_e2
   H+ [extracellular space] + L-Malate [extracellular space] => MNXM1 [cytosol_2] + MNXM1107192 [cytosol_2]
   Genes: HLX44_RS08695 or HLX44_RS11180 or HLX44_RS16750

2043. MNXR101368_e2
   L-Malate [extracellular space] + Sodium [extracellular space] => MNXM27 [cytosol_2] + MNXM1107192 [cytosol_2]
   Genes: HLX44_RS05155 or HLX44_RS08695 or HLX44_RS18660

2044. MNXR101368_e9
   L-Malate [extracellular space] + Sodium [extracellular space] => MNXM27 [cytosol_9] + MNXM1107192 [cytosol_9]
   Genes: HLX52_04890

2045. MNXR101373_e9
   H+ [extracellular space] + MNXM1107192 [cytosol_9] => L-Malate [extracellular space] + MNXM1 [cytosol_9]
   Genes: HLX52_12600

2046. MNXR101372_c9
   2 H+ [extracellular space] + L-Malate [extracellular space] => 2 MNXM1 [cytosol_9] + MNXM1107192 [cytosol_9]
   Genes: HLX52_05300

2047. MNXR102224_c9_r
   MNXM1 [cytosol_9] + MNXM741175 [cytosol_9] => H+ [extracellular space] + Ornithine [extracellular space]
   Genes: HLX52_05720 or HLX52_10810 or HLX52_12600

2048. MNXR102224_c10
   H+ [extracellular space] + Ornithine [extracellular space] => MNXM1 [cytosol_10] + MNXM741175 [cytosol_10]
   Genes: HLX51_03785 or HLX51_14810

2049. MNXR102223_e10_r
   MNXM741175 [cytosol_10] => Ornithine [extracellular space]
   Genes: HLX51_07590

2050. MNXR102222_c7
   Ornithine [extracellular space] + H2O [cytosol_7] + MNXM3 [cytosol_7] => MNXM1 [cytosol_7] + MNXM9 [cytosol_7] + MNXM40333 [cytosol_7] + MNXM741175 [cytosol_7]
   Genes: HLX49_RS15425

2051. MNXR102225_c7
   H+ [extracellular space] + MNXM741175 [cytosol_7] => Ornithine [extracellular space] + MNXM1 [cytosol_7]
   Genes: HLX49_RS00115 or HLX49_RS00905 or HLX49_RS11100 or HLX49_RS15215

2052. MNXR102224_c7
   H+ [extracellular space] + Ornithine [extracellular space] => MNXM1 [cytosol_7] + MNXM741175 [cytosol_7]
   Genes: HLX49_RS00115 or HLX49_RS00905 or HLX49_RS11100 or HLX49_RS15215

2053. MNXR95946_e7_r
   Ornithine [extracellular space] + MNXM739527 [cytosol_7] => L-Arginine [extracellular space] + MNXM741175 [cytosol_7]
   Genes: HLX49_RS11100

2054. MNXR95952_e7
   L-Arginine [extracellular space] + H2O [cytosol_7] + MNXM3 [cytosol_7] => MNXM1 [cytosol_7] + MNXM9 [cytosol_7] + MNXM40333 [cytosol_7] + MNXM739527 [cytosol_7]
   Genes: HLX49_RS08270 or HLX49_RS12760 or (HLX49_RS15425 and HLX49_RS15430 and HLX49_RS15435)

2055. MNXR95953_e7
   H+ [extracellular space] + L-Arginine [extracellular space] => MNXM1 [cytosol_7] + MNXM739527 [cytosol_7]
   Genes: HLX49_RS03670

2056. MNXR95946_e2
   L-Arginine [extracellular space] + MNXM741175 [cytosol_2] => Ornithine [extracellular space] + MNXM739527 [cytosol_2]
   Genes: HLX44_RS11245

2057. MNXR95954_c2
   H+ [extracellular space] + MNXM739527 [cytosol_2] => L-Arginine [extracellular space] + MNXM1 [cytosol_2]
   Genes: HLX44_RS04825 or HLX44_RS06595 or HLX44_RS11245 or HLX44_RS12065 or HLX44_RS17515 or HLX44_RS18130

2058. MNXR95952_e2
   L-Arginine [extracellular space] + H2O [cytosol_2] + MNXM3 [cytosol_2] => MNXM1 [cytosol_2] + MNXM40333 [cytosol_2] + MNXM9 [cytosol_2] + MNXM739527 [cytosol_2]
   Genes: HLX44_RS01895 or HLX44_RS09025 or HLX44_RS09525 or HLX44_RS19115 or (HLX44_RS18805 and HLX44_RS18810 and HLX44_RS18815)

2059. MNXR95946_e2_r
   Ornithine [extracellular space] + MNXM739527 [cytosol_2] => L-Arginine [extracellular space] + MNXM741175 [cytosol_2]
   Genes: HLX44_RS11245

2060. MNXR95953_e2
   H+ [extracellular space] + L-Arginine [extracellular space] => MNXM1 [cytosol_2] + MNXM739527 [cytosol_2]
   Genes: HLX44_RS04825 or HLX44_RS06135 or HLX44_RS10570 or HLX44_RS11930

2061. MNXR95951_e2_r
   MNXM739527 [cytosol_2] => L-Arginine [extracellular space]
   Genes: HLX44_RS05080

2062. MNXR95951_e2
   L-Arginine [extracellular space] => MNXM739527 [cytosol_2]
   Genes: HLX44_RS05080

2063. MNXR95952_e9
   L-Arginine [extracellular space] + H2O [cytosol_9] + MNXM3 [cytosol_9] => MNXM1 [cytosol_9] + MNXM9 [cytosol_9] + MNXM40333 [cytosol_9] + MNXM739527 [cytosol_9]
   Genes: HLX52_12595

2064. MNXR104622_c9_r
   2 MNXM1 [cytosol_9] + MNXM25 [cytosol_9] => 2 H+ [extracellular space] + Succinate [extracellular space]
   Genes: HLX52_08570

2065. MNXR104620_e7
   2 H+ [extracellular space] + Succinate [extracellular space] => 2 MNXM1 [cytosol_7] + MNXM25 [cytosol_7]
   Genes: HLX49_RS15265

2066. MNXR104618_c7
   Succinate [extracellular space] + H2O [cytosol_7] + MNXM3 [cytosol_7] => MNXM1 [cytosol_7] + MNXM9 [cytosol_7] + MNXM25 [cytosol_7] + MNXM40333 [cytosol_7]
   Genes: HLX49_RS08375

2067. MNXR158887_e2
   Succinate [extracellular space] + Sodium [extracellular space] => MNXM25 [cytosol_2] + MNXM27 [cytosol_2]
   Genes: HLX44_RS05155

2068. MNXR104623_c2
   H+ [extracellular space] + MNXM25 [cytosol_2] => Succinate [extracellular space] + MNXM1 [cytosol_2]
   Genes: HLX44_RS05155 or HLX44_RS08695 or HLX44_RS16855 or HLX44_RS18130 or HLX44_RS19745

2069. MNXR104622_e2
   H+ [extracellular space] + Succinate [extracellular space] => MNXM1 [cytosol_2] + MNXM25 [cytosol_2]
   Genes: HLX44_RS16750

2070. MNXR104618_c2
   Succinate [extracellular space] + H2O [cytosol_2] + MNXM3 [cytosol_2] => MNXM1 [cytosol_2] + MNXM40333 [cytosol_2] + MNXM9 [cytosol_2] + MNXM25 [cytosol_2]
   Genes: HLX44_RS08690 or HLX44_RS15015

2071. MNXR104723_e2_r
   Succinate [extracellular space] + MNXM737997 [cytosol_2] => L-tartrate [extracellular space] + MNXM25 [cytosol_2]

2072. MNXR104724_e8
   L-tartrate [extracellular space] => MNXM737997 [cytosol_8]

2073. MNXR104724_e8_r
   MNXM737997 [cytosol_8] => L-tartrate [extracellular space]

2074. MNXR104723_e12
   L-tartrate [extracellular space] + MNXM25 [cytosol_12] => Succinate [extracellular space] + MNXM737997 [cytosol_12]

2075. MNXR158887_e9
   Succinate [extracellular space] + Sodium [extracellular space] => MNXM27 [cytosol_9] + MNXM25 [cytosol_9]
   Genes: HLX52_08055

2076. MNXR104623_c9
   H+ [extracellular space] + MNXM25 [cytosol_9] => Succinate [extracellular space] + MNXM1 [cytosol_9]
   Genes: HLX52_04130 or HLX52_05670

2077. MNXR189026_c9_r
   MNXM1 [cytosol_9] + MNXM1103769 [cytosol_9] => H+ [extracellular space] + Xanthosine-e0 [extracellular space]
   Genes: HLX52_01955 or HLX52_04135 or HLX52_06305 and HLX52_05665

2078. MNXR189026_c9
   H+ [extracellular space] + Xanthosine-e0 [extracellular space] => MNXM1 [cytosol_9] + MNXM1103769 [cytosol_9]
   Genes: HLX52_02860 or HLX52_07050

2079. MNXR135764_c9_r
   Copper [extracellular space] + MNXM1 [cytosol_9] => H+ [extracellular space] + MNXM731166 [cytosol_9]
   Genes: HLX52_08570

2080. MNXR155401_e9
   H+ [extracellular space] + Potassium [extracellular space] + MNXM731166 [cytosol_9] => Copper [extracellular space] + MNXM1 [cytosol_9] + MNXM95 [cytosol_9]
   Genes: HLX52_10190

2081. MNXR97325_c9_r
   MNXM1 [cytosol_9] + MNXM647 [cytosol_9] => H+ [extracellular space] + Deoxyguanosine-e0 [extracellular space]
   Genes: HLX52_07575

2082. MNXR97325_c9
   H+ [extracellular space] + Deoxyguanosine-e0 [extracellular space] => MNXM1 [cytosol_9] + MNXM647 [cytosol_9]
   Genes: HLX52_07575

2083. MNXR97838_c9_r
   MNXM1 [cytosol_9] + MNXM731834 [cytosol_9] => H+ [extracellular space] + D-Lactate [extracellular space]
   Genes: HLX52_13990

2084. MNXR97838_c9
   H+ [extracellular space] + D-Lactate [extracellular space] => MNXM1 [cytosol_9] + MNXM731834 [cytosol_9]
   Genes: HLX52_13990

2085. ferrichrome transport via ton system (extracellular)
   MNXM1 [cytosol_9] => H+ [extracellular space] + Ferrichrome-e0 [extracellular space]

2086. ferrichrome transport via ABC system
   ATP [c 13] + H2O [c 13] + Ferrichrome-e0 [extracellular space] => H+ [c 13] + ADP [c 13] + Ferrichrome-c0 [c 13] + Phosphate [c 13]
   Genes: HLV40_RS08675

2087. MNXM733435 transport by diffusion
   Ferrichrome-c0 [c 13] => Ferrichrome-e0 [extracellular space]

2088. ferrichrome transport via ton system (extracellular)
   H+ [extracellular space] + Ferrichrome-e0 [extracellular space] => H+ [c 13]
   Genes: HLV40_RS13090 or HLV40_RS13100

2089. MNXR153567_c7
   Ferrichrome-e0 [extracellular space] + H2O [cytosol_7] + MNXM3 [cytosol_7] => MNXM1 [cytosol_7] + MNXM9 [cytosol_7] + MNXM40333 [cytosol_7] + MNXM733435 [cytosol_7]
   Genes: HLX49_RS03255

2090. MNXR153567_c2
   Ferrichrome-e0 [extracellular space] + H2O [cytosol_2] + MNXM3 [cytosol_2] => MNXM1 [cytosol_2] + MNXM40333 [cytosol_2] + MNXM9 [cytosol_2] + MNXM733435 [cytosol_2]
   Genes: HLX44_RS12440

2091. MNXR153567_c9
   Ferrichrome-e0 [extracellular space] + H2O [cytosol_9] + MNXM3 [cytosol_9] => MNXM1 [cytosol_9] + MNXM9 [cytosol_9] + MNXM40333 [cytosol_9] + MNXM733435 [cytosol_9]
   Genes: HLX52_06225

2092. MNXR101266_c9_r
   MNXM1 [cytosol_9] + MNXM1106164 [cytosol_9] => H+ [extracellular space] + L-Lysine [extracellular space]
   Genes: HLX52_06565

2093. MNXR101265_e9
   L-Lysine [extracellular space] + H2O [cytosol_9] + MNXM3 [cytosol_9] => MNXM1 [cytosol_9] + MNXM9 [cytosol_9] + MNXM40333 [cytosol_9] + MNXM1106164 [cytosol_9]
   Genes: HLX52_12695

2094. MNXR101267_e9
   H+ [extracellular space] + MNXM1106164 [cytosol_9] => L-Lysine [extracellular space] + MNXM1 [cytosol_9]

2095. MNXR101266_c9
   H+ [extracellular space] + L-Lysine [extracellular space] => MNXM1 [cytosol_9] + MNXM1106164 [cytosol_9]
   Genes: HLX52_06565

2096. MNXR138863_c9_r
   MNXM1 [cytosol_9] + MNXM730135 [cytosol_9] => H+ [extracellular space] + Thiamin [extracellular space]
   Genes: HLX52_12510

2097. MNXR138863_c2
   H+ [extracellular space] + Thiamin [extracellular space] => MNXM1 [cytosol_2] + MNXM730135 [cytosol_2]
   Genes: HLX44_RS21610

2098. MNXR104827_e9
   Thiamin [extracellular space] + H2O [cytosol_9] + MNXM3 [cytosol_9] => MNXM1 [cytosol_9] + MNXM9 [cytosol_9] + MNXM40333 [cytosol_9] + MNXM730135 [cytosol_9]
   Genes: HLX52_02865 or HLX52_13330 or HLX52_13835

2099. MNXR101490_c9_r
   MNXM1 [cytosol_9] + MNXM738804 [cytosol_9] => H+ [extracellular space] + L-Methionine [extracellular space]
   Genes: HLX52_04945

2100. MNXR101490_c2
   H+ [extracellular space] + L-Methionine [extracellular space] => MNXM1 [cytosol_2] + MNXM738804 [cytosol_2]
   Genes: HLX44_RS05375 or HLX44_RS06670 or HLX44_RS17515

2101. MNXR101491_e2
   H+ [extracellular space] + MNXM738804 [cytosol_2] => L-Methionine [extracellular space] + MNXM1 [cytosol_2]
   Genes: HLX44_RS08770 or HLX44_RS13350

2102. MNXR101489_e9
   L-Methionine [extracellular space] + H2O [cytosol_9] + MNXM3 [cytosol_9] => MNXM1 [cytosol_9] + MNXM9 [cytosol_9] + MNXM40333 [cytosol_9] + MNXM738804 [cytosol_9]
   Genes: HLX52_12510

2103. MNXR100260_c9_r
   MNXM1 [cytosol_9] + MNXM37 [cytosol_9] => H+ [extracellular space] + L-Glutamine [extracellular space]
   Genes: HLX52_04945

2104. MNXR100258_e9
   L-Glutamine [extracellular space] + H2O [cytosol_9] + MNXM3 [cytosol_9] => MNXM1 [cytosol_9] + MNXM9 [cytosol_9] + MNXM40333 [cytosol_9] + MNXM37 [cytosol_9]

2105. MNXR153616_c9_r
   MNXM1 [cytosol_9] + MNXM729613 [cytosol_9] => H+ [extracellular space] + D-Fructose-e0 [extracellular space]
   Genes: HLX52_07170 or HLX52_09520

2106. MNXR153611_c9
   D-Fructose-e0 [extracellular space] + MNXM73 [cytosol_9] => MNXM23 [cytosol_9] + MNXM1104787 [cytosol_9]
   Genes: HLX52_05720 or HLX52_10810 or HLX52_12600

2107. MNXR135824_c9
   D-Fructose-e0 [extracellular space] + MNXM73 [cytosol_9] => MNXM23 [cytosol_9] + MNXM1107898 [cytosol_9]
   Genes: HLX52_02630

2108. MNXR153616_c9
   H+ [extracellular space] + D-Fructose-e0 [extracellular space] => MNXM1 [cytosol_9] + MNXM729613 [cytosol_9]
   Genes: HLX52_07170 or HLX52_09520

2109. MNXR151242_c9_r
   MNXM1 [cytosol_9] + MNXM738068 [cytosol_9] => H+ [extracellular space] + L-Cysteine [extracellular space]
   Genes: HLX52_08030 or HLX52_09935 or HLX52_11475

2110. MNXR151242_c2
   H+ [extracellular space] + L-Cysteine [extracellular space] => MNXM1 [cytosol_2] + MNXM738068 [cytosol_2]
   Genes: HLX44_RS03360 or HLX44_RS14460 or HLX44_RS17450 or HLX44_RS17515

2111. MNXR97029_e2
   MNXM738068 [cytosol_2] => L-Cysteine [extracellular space]
   Genes: HLX44_RS16915 or HLX44_RS17490 or HLX44_RS19250

2112. MNXR151386_e9
   L-Cysteine [extracellular space] + H2O [cytosol_9] + MNXM3 [cytosol_9] => MNXM1 [cytosol_9] + MNXM9 [cytosol_9] + MNXM40333 [cytosol_9] + MNXM738068 [cytosol_9]
   Genes: HLX52_04055 or HLX52_13305

2113. MNXR123955_c9_r
   MNXM1 [cytosol_9] + MNXM2561 [cytosol_9] => H+ [extracellular space] + Salicin [extracellular space]
   Genes: HLX52_05720

2114. MNXR104266_c1
   Salicin [extracellular space] + MNXM73 [cytosol_1] => MNXM23 [cytosol_1] + MNXM3356 [cytosol_1]
   Genes: HLX43_02785 or HLX43_03400 or HLX43_08175 or HLX43_09065

2115. MNXR104266_e7
   Salicin [extracellular space] + MNXM73 [cytosol_7] => MNXM23 [cytosol_7] + MNXM3356 [cytosol_7]
   Genes: (HLX49_RS07090 and HLX49_RS16390) or (HLX49_RS06935 and HLX49_RS07090 and HLX49_RS12505)

2116. MNXR104266_e2
   Salicin [extracellular space] + MNXM73 [cytosol_2] => MNXM23 [cytosol_2] + MNXM3356 [cytosol_2]
   Genes: HLX44_RS09320 or (HLX44_RS02470 and HLX44_RS02475 and HLX44_RS11530)

2117. MNXR104266_c9
   Salicin [extracellular space] + MNXM73 [cytosol_9] => MNXM23 [cytosol_9] + MNXM3356 [cytosol_9]
   Genes: HLX52_05720 or HLX52_10810 or HLX52_12600

2118. MNXR123955_c9
   H+ [extracellular space] + Salicin [extracellular space] => MNXM1 [cytosol_9] + MNXM2561 [cytosol_9]
   Genes: HLX52_05720

2119. MNXR137081_c9_r
   2 MNXM1 [cytosol_9] + MNXM1747 [cytosol_9] => 2 H+ [extracellular space] + Itaconate-e0 [extracellular space]
   Genes: HLX52_11475

2120. MNXR137081_c9
   2 H+ [extracellular space] + Itaconate-e0 [extracellular space] => 2 MNXM1 [cytosol_9] + MNXM1747 [cytosol_9]
   Genes: HLX52_07580

2121. MNXR95090_c9_r
   MNXM1 [cytosol_9] + MNXM729972 [cytosol_9] => H+ [extracellular space] + 5-Methylthio-D-ribose-e0 [extracellular space]

2122. MNXR95090_c9
   H+ [extracellular space] + 5-Methylthio-D-ribose-e0 [extracellular space] => MNXM1 [cytosol_9] + MNXM729972 [cytosol_9]